Lactose and Galactose Uptake and Utilization in Klebsiella pneumoniae subsp. pneumoniae MGH 78578
Subsystem of Klebsiella_pneumoniae_MGH_78578_SEED_model (yw595/SEED), a genome-scale metabolic model of Klebsiella pneumoniae subsp. pneumoniae MGH 78578. It holds 4 reactions and 7 genes.

reaction | equation | compartment | EC | gene rule | PMID
Lactose galactohydrolase | H2O + LACT <=> D-Glucose + Galactose | cytosol | 3.2.1.23 | (peg.1621) or (peg.435) or (peg.4627) or (peg.4881) | -
alpha-D-Glucose 1-epimerase | D-Glucose <=> beta-D-Glucose | cytosol | 5.1.3.3 | peg.780 | -
ATP:D-galactose 1-phosphotransferase | ATP + Galactose <=> ADP + D-Galactose 1-phosphate | cytosol | 2.7.1.6 | peg.781 | -
UTP:alpha-D-hexose-1-phosphate uridylyltransferase | UTP + D-Galactose 1-phosphate <=> PPi + UDP-galactose | cytosol | 2.7.7.10 | peg.782 | -